480.345 (emmamglass/PATHGENN): Fatty acid elongation
Organism: Moraxella catarrhalis
18 reactions and 6 genes.
The model file names no subsystems; reactions are grouped by the subsystem or pathway that their identifiers have in BiGG, VMH, KEGG or MetaCyc, so a group may be only a fragment of its pathway.
Gene identifiers with a prefix, such as smic:SmB9_22580, appear to be sequence matches in KEGG and can belong to other species.

1. Enoyl-Coa Hydratase (C10:0) (rxn34730_c), EC 4.2.1.17, 4.2.1.74
   (S)-Hydroxydecanoyl-CoA <=> H2O + (2E)-Decenoyl-CoA  (cytosol)
   Genes: smic:SmB9_22580 or ecog:FIV45_15430 or dex:HWD60_13890 or mct:MCR_0091

2. 3-ketoacyl-CoA thiolase (rxn19982_c), EC 2.3.1.16
   3-Oxododecanoyl-CoA + CoA <=> Acetyl-CoA + Decanoyl-CoA  (cytosol)
   Genes: mcs:DR90_1803

3. Acetyl-Coa C-Acyltransferase, Putative / 3-Ketoacyl-Coa Thiolase, Putative (rxn19980_c), EC 2.3.1.16, 2.3.1.9
   Acetyl-CoA + Butyryl-CoA <=> 3-Oxohexanoyl-CoA + CoA  (cytosol)
   Genes: mcs:DR90_1803 or mct:MCR_0459

4. 3-Hydroxyacyl-Coa Dehydrogenase (C6:0) (rxn34734_c), EC 1.1.1.211, 1.1.1.35
   NADH + H+ + 3-Oxohexanoyl-CoA <=> NAD + (S)-Hydroxyhexanoyl-CoA  (cytosol)
   Genes: mct:MCR_0091

5. Enoyl-Coa Hydratase (C6:0) (rxn34728_c), EC 4.2.1.-, 4.2.1.17, 4.2.1.74
   (S)-Hydroxyhexanoyl-CoA <=> H2O + (2E)-Hexenoyl-CoA  (cytosol)
   Genes: smic:SmB9_22580 or ecog:FIV45_15430 or dex:HWD60_13890 or mct:MCR_0091

6. 3-ketoacyl-CoA thiolase (rxn19979_c), EC 2.3.1.155, 2.3.1.16
   3-Oxopalmitoyl-CoA + CoA <=> Acetyl-CoA + Myristoyl-CoA  (cytosol)
   Genes: mcs:DR90_1803

7. Acetyl-Coa C-Acyltransferase, Putative / 3-Ketoacyl-Coa Thiolase, Putative (rxn19989_c), EC 2.3.1.16
   Acetyl-CoA + Hexanoyl-CoA <=> 3-Oxooctanoyl-CoA + CoA  (cytosol)
   Genes: mcs:DR90_1803

8. 3-Hydroxyacyl-Coa Dehydrogenase (C8:0) (rxn34735_c), EC 1.1.1.211, 1.1.1.35
   NADH + H+ + 3-Oxooctanoyl-CoA <=> NAD + (S)-Hydroxyoctanoyl-CoA  (cytosol)
   Genes: mct:MCR_0091

9. Enoyl-Coa Hydratase (C8:0) (rxn34729_c), EC 4.2.1.17, 4.2.1.74
   (S)-Hydroxyoctanoyl-CoA <=> H2O + (2E)-Octenoyl-CoA  (cytosol)
   Genes: smic:SmB9_22580 or ecog:FIV45_15430 or dex:HWD60_13890 or mct:MCR_0091

10. 3-ketoacyl-CoA thiolase (rxn19986_c), EC 2.3.1.16
   3-Oxotetradecanoyl-CoA + CoA <=> Acetyl-CoA + Lauroyl-CoA  (cytosol)
   Genes: mcs:DR90_1803

11. 3-ketoacyl-CoA thiolase (rxn19988_c), EC 2.3.1.16
   3-Oxodecanoyl-CoA + CoA <=> Acetyl-CoA + Octanoyl-CoA  (cytosol)
   Genes: mcs:DR90_1803

12. (3S)-3-Hydroxyacyl-CoA hydro-lyase (rxn06216_c), EC 4.2.1.-, 4.2.1.134, 4.2.1.17
   (S)-3-Hydroxyacyl-CoA <=> trans-2-Enoyl-CoA + H2O  (cytosol)
   Genes: dex:HWD60_13890

13. 3-Hydroxyacyl-Coa Dehydrogenase (C12:0) (rxn34737_c), EC 1.1.1.211, 1.1.1.35
   NADH + H+ + 3-Oxododecanoyl-CoA <=> NAD + (S)-3-Hydroxydodecanoyl-CoA  (cytosol)
   Genes: mct:MCR_0091

14. Enoyl-Coa Hydratase (C12:0) (rxn34731_c), EC 4.2.1.17, 4.2.1.74
   (S)-3-Hydroxydodecanoyl-CoA <=> H2O + (2E)-Dodecenoyl-CoA  (cytosol)
   Genes: smic:SmB9_22580 or ecog:FIV45_15430 or dex:HWD60_13890 or mct:MCR_0091

15. 3-Hydroxyacyl-Coa Dehydrogenase (C14:0) (rxn34738_c), EC 1.1.1.211, 1.1.1.35
   NADH + H+ + 3-Oxotetradecanoyl-CoA <=> NAD + (S)-3-Hydroxytetradecanoyl-CoA  (cytosol)
   Genes: mct:MCR_0091

16. Enoyl-Coa Hydratase (C14:0) (rxn34732_c), EC 4.2.1.17, 4.2.1.74
   (S)-3-Hydroxytetradecanoyl-CoA <=> H2O + (2E)-Tetradecenoyl-CoA  (cytosol)
   Genes: smic:SmB9_22580 or ecog:FIV45_15430 or dex:HWD60_13890 or mct:MCR_0091

17. 3-Hydroxyacyl-Coa Dehydrogenase (C16:0) (rxn34739_c), EC 1.1.1.211, 1.1.1.35
   NADH + H+ + 3-Oxopalmitoyl-CoA <=> NAD + (S)-3-Hydroxyhexadecanoyl-CoA  (cytosol)
   Genes: mct:MCR_0091

18. Enoyl-Coa Hydratase (C16:0) (rxn34733_c), EC 4.2.1.17, 4.2.1.74
   (S)-3-Hydroxyhexadecanoyl-CoA <=> H2O + (2E)-Hexadecenoyl-CoA  (cytosol)
   Genes: smic:SmB9_22580 or ecog:FIV45_15430 or dex:HWD60_13890 or mct:MCR_0091

Genes: smic:SmB9_22580, ecog:FIV45_15430, dex:HWD60_13890, mct:MCR_0091, mcs:DR90_1803, mct:MCR_0459